A KEGG organism pathway
Organism: Candidatus Portiera aleyrodidarum TV-BCN (Prokaryotes > Bacteria > other Gammaproteobacteria > Portiera)
Derived from the reference map by orthology, which does not show that the pathway is active here.

[Reaction sequence 1 (genes listed for only part of it)]
(1) beta-D-Glucose 6-phosphate <=> D-Glucono-1,5-lactone 6-phosphate. beta-D-Glucose 6-phosphate + NADP+ <=> D-Glucono-1,5-lactone 6-phosphate + NADPH + H+ (R02736, EC 1.1.1.363, 1.1.1.49). Catalysed by glucose-6-phosphate 1-dehydrogenase: zwf (PTV_216). Alternatively: beta-D-Glucose 6-phosphate + NAD+ <=> D-Glucono-1,5-lactone 6-phosphate + NADH + H+ (R10907, EC 1.1.1.363). Catalysed by glucose-6-phosphate 1-dehydrogenase: zwf.
(2) D-Glucono-1,5-lactone 6-phosphate <=> 6-Phospho-D-gluconate. Reaction R02035. No gene is listed for this step.
(3) 6-Phospho-D-gluconate <=> D-Ribulose 5-phosphate. 6-Phospho-D-gluconate + NADP+ <=> D-Ribulose 5-phosphate + CO2 + NADPH + H+ (R01528, EC 1.1.1.44). Catalysed by 6-phosphogluconate dehydrogenase: gnd (PTV_172). Alternatively: 6-Phospho-D-gluconate + NAD+ <=> D-Ribulose 5-phosphate + CO2 + NADH + H+ (R10221, EC 1.1.1.343). Catalysed by 6-phosphogluconate dehydrogenase: gnd.

[Further reactions]
- 5,10-Methylenetetrahydrofolate <=> 5-Methyltetrahydrofolate. 5-Methyltetrahydrofolate + NAD+ <=> 5,10-Methylenetetrahydrofolate + NADH + H+ (R07168, EC 1.5.1.54). Catalysed by methylenetetrahydrofolate reductase (NADH): metF (PTV_218).
- L-Aspartate <=> 4-Phospho-L-aspartate. ATP + L-Aspartate <=> ADP + 4-Phospho-L-aspartate (R00480, EC 2.7.2.4). Catalysed by aspartate kinase: lysC (PTV_194).
- 4-Phospho-L-aspartate <=> L-Aspartate 4-semialdehyde. L-Aspartate 4-semialdehyde + Orthophosphate + NADP+ <=> 4-Phospho-L-aspartate + NADPH + H+ (R02291, EC 1.2.1.11). Catalysed by aspartate-semialdehyde dehydrogenase: asd (PTV_047).
- Pyruvate <=> Acetyl-CoA. Pyruvate + CoA + NAD+ <=> Acetyl-CoA + CO2 + NADH + H+ (R00209, EC 1.2.1.104). Catalysed by pyruvate dehydrogenase E1 component: aceE (PTV_169); dihydrolipoyl dehydrogenase: lpd (PTV_076); pyruvate dehydrogenase E2 component (dihydrolipoyllysine-residue acetyltransferase): aceF (PTV_168).
- 2-Oxoglutarate <=> Succinyl-CoA. 2-Oxoglutarate + CoA + NAD+ <=> Succinyl-CoA + CO2 + NADH + H+ (R08549, EC 1.2.1.105). Catalysed by 2-oxoglutarate dehydrogenase E1 component: sucA (PTV_078); dihydrolipoyl dehydrogenase: lpd; 2-oxoglutarate dehydrogenase E2 component (dihydrolipoamide succinyltransferase): sucB (PTV_077).
- L-Glutamate <=> L-Glutamyl-tRNA(Glu). tRNA(Glu) + L-Glutamate + ATP <=> L-Glutamyl-tRNA(Glu) + Diphosphate + AMP (R05578, EC 6.1.1.17). Catalysed by glutamyl-tRNA synthetase: gltX (PTV_079).
- D-Ribose 5-phosphate <=> 5-Phospho-alpha-D-ribose 1-diphosphate. ATP + D-Ribose 5-phosphate <=> AMP + 5-Phospho-alpha-D-ribose 1-diphosphate (R01049, EC 2.7.6.1). Catalysed by ribose-phosphate pyrophosphokinase: prs (PTV_233).
- L-Aspartate 4-semialdehyde <=> (2S,4S)-4-Hydroxy-2,3,4,5-tetrahydrodipicolinate. L-Aspartate 4-semialdehyde + Pyruvate <=> (2S,4S)-4-Hydroxy-2,3,4,5-tetrahydrodipicolinate + H2O (R10147, EC 4.3.3.7). Catalysed by 4-hydroxy-tetrahydrodipicolinate synthase: dapA (PTV_170).
- beta-D-Glucose <=> beta-D-Glucose 6-phosphate. ATP + beta-D-Glucose <=> ADP + beta-D-Glucose 6-phosphate (R01600, EC 2.7.1.2). Catalysed by glucokinase: glk (PTV_215).
- alpha-D-Glucose <=> alpha-D-Glucose 6-phosphate. ATP + alpha-D-Glucose <=> ADP + alpha-D-Glucose 6-phosphate (R01786, EC 2.7.1.2). Catalysed by glucokinase: glk.
- L-Homoserine <=> O-Phospho-L-homoserine. ATP + L-Homoserine <=> ADP + O-Phospho-L-homoserine (R01771, EC 2.7.1.39). Catalysed by homoserine kinase type II: thrB (PTV_297).
- O-Phospho-L-homoserine <=> L-Threonine. O-Phospho-L-homoserine + H2O <=> L-Threonine + Orthophosphate (R01466, EC 4.2.3.1). Catalysed by threonine synthase: thrC (PTV_092).
- L-Homoserine <=> L-Aspartate 4-semialdehyde. L-Homoserine + NAD+ <=> L-Aspartate 4-semialdehyde + NADH + H+ (R01773, EC 1.1.1.3). Catalysed by homoserine dehydrogenase: hom (PTV_093).
- L-Homoserine <=> L-Aspartate 4-semialdehyde. L-Homoserine + NADP+ <=> L-Aspartate 4-semialdehyde + NADPH + H+ (R01775, EC 1.1.1.3). Catalysed by homoserine dehydrogenase: hom.
- N-Succinyl-LL-2,6-diaminoheptanedioate <=> LL-2,6-Diaminoheptanedioate. N-Succinyl-LL-2,6-diaminoheptanedioate + H2O <=> Succinate + LL-2,6-Diaminoheptanedioate (R02734, EC 3.5.1.18). Catalysed by succinyl-diaminopimelate desuccinylase: dapE (PTV_018).
- LL-2,6-Diaminoheptanedioate <=> meso-2,6-Diaminoheptanedioate (R02735, EC 5.1.1.7). Catalysed by diaminopimelate epimerase: dapF (PTV_292).
- meso-2,6-Diaminoheptanedioate <=> L-Lysine. meso-2,6-Diaminoheptanedioate <=> L-Lysine + CO2 (R00451, EC 4.1.1.20). Catalysed by diaminopimelate decarboxylase: lysA (PTV_293).
- 2,3,4,5-Tetrahydrodipicolinate <=> (2S,4S)-4-Hydroxy-2,3,4,5-tetrahydrodipicolinate. 2,3,4,5-Tetrahydrodipicolinate + NAD+ + H2O <=> (2S,4S)-4-Hydroxy-2,3,4,5-tetrahydrodipicolinate + NADH + H+ (R04198, EC 1.17.1.8). Catalysed by 4-hydroxy-tetrahydrodipicolinate reductase: dapB (PTV_014).
- 2,3,4,5-Tetrahydrodipicolinate <=> (2S,4S)-4-Hydroxy-2,3,4,5-tetrahydrodipicolinate. 2,3,4,5-Tetrahydrodipicolinate + NADP+ + H2O <=> (2S,4S)-4-Hydroxy-2,3,4,5-tetrahydrodipicolinate + NADPH + H+ (R04199, EC 1.17.1.8). Catalysed by 4-hydroxy-tetrahydrodipicolinate reductase: dapB.
- 2,3,4,5-Tetrahydrodipicolinate <=> N-Succinyl-2-L-amino-6-oxoheptanedioate. Succinyl-CoA + 2,3,4,5-Tetrahydrodipicolinate + H2O <=> CoA + N-Succinyl-2-L-amino-6-oxoheptanedioate (R04365, EC 2.3.1.117). Catalysed by 2,3,4,5-tetrahydropyridine-2,6-dicarboxylate N-succinyltransferase: dapD (PTV_019).
- N-Succinyl-LL-2,6-diaminoheptanedioate <=> N-Succinyl-2-L-amino-6-oxoheptanedioate. N-Succinyl-LL-2,6-diaminoheptanedioate + 2-Oxoglutarate <=> N-Succinyl-2-L-amino-6-oxoheptanedioate + L-Glutamate (R04475, EC 2.6.1.17). Catalysed by acetylornithine/N-succinyldiaminopimelate aminotransferase: argD (PTV_068).

The pathway described above: Microbial metabolism in diverse environments - Candidatus Portiera aleyrodidarum TV-BCN
KEGG pathway plb01120
Class: Pathway map
